# Cardiolipin Biosynthesis CL(16:0/24:0/25:0/25:0) (SMP0282641)

Organism: Mus musculus
Category: Metabolite Pathway / Metabolic

## Description
Cardiolipin (CL) is an important component of the inner mitochondrial membrane where it constitutes about 20% of the total lipid composition. It is essential for the optimal function of numerous enzymes that are involved in mitochondrial energy metabolism (Wikipedia). Cardiolipin biosynthesis occurs mainly in the mitochondria, but there also exists an alternative synthesis route for CDP-diacylglycerol that takes place in the endoplasmic reticulum. This second route may supplement this pathway. All membrane-localized enzymes are coloured dark green in the image. First, dihydroxyacetone phosphate (or glycerone phosphate) from glycolysis is used by the cytosolic enzyme glycerol-3-phosphate dehydrogenase [NAD(+)] to synthesize sn-glycerol 3-phosphate. Second, the mitochondrial outer membrane enzyme glycerol-3-phosphate acyltransferase esterifies an acyl-group to the sn-1 position of sn-glycerol 3-phosphate to form 1-acyl-sn-glycerol 3-phosphate (lysophosphatidic acid or LPA). Third, the enzyme 1-acyl-sn-glycerol-3-phosphate acyltransferase converts LPA into phosphatidic acid (PA or 1,2-diacyl-sn-glycerol 3-phosphate) by esterifying an acyl-group to the sn-2 position of the glycerol backbone. PA is then transferred to the inner mitochondrial membrane to continue cardiolipin synthesis. Fourth, magnesium-dependent phosphatidate cytidylyltransferase catalyzes the conversion of PA into CDP-diacylglycerol. Fifth, CDP-diacylglycerol--glycerol-3-phosphate 3-phosphatidyltransferase synthesizes phosphatidylglycerophosphate (PGP). Sixth, phosphatidylglycerophosphatase and protein-tyrosine phosphatase dephosphorylates PGP to form phosphatidylglycerol (PG). Last, cardiolipin synthase catalyzes the synthesis of cardiolipin by transferring a phosphatidyl group from a second CDP-diacylglycerol to PG. It requires a divalent metal cation cofactor.

## Proteins
Glycerol-3-phosphate dehydrogenase [NAD(+)], cytoplasmic (Gpd1, P13707); Glycerol-3-phosphate dehydrogenase [NAD(+)], cytoplasmic (Gpd1, Q5DTS5); 1-Acyl-sn-glycerol-3-phosphate acyltransferase epsilon (Agpat5, Q9D1E8); 1-acyl-sn-glycerol-3-phosphate acyltransferase epsilon (Agpat5, Q8CGN6); Phosphatidate cytidylyltransferase 2 (Cds2, Q99L43); Phosphatidate cytidylyltransferase 2 (Cds2, Q6NSU1); CDP-diacylglycerol--glycerol-3-phosphate 3-phosphatidyltransferase, mitochondrial (Pgs1, Q8BHF7); CDP-diacylglycerol--glycerol-3-phosphate 3-phosphatidyltransferase, mitochondrial (Pgs1, Q8R4R7); Phosphatidylglycerophosphatase and protein-tyrosine phosphatase 1 (Ptpmt1, Q66GT5); Phosphatidylglycerophosphatase and protein-tyrosine phosphatase 1 (Ptpmt1, Q9D622); Glycerol-3-phosphate acyltransferase; Cardiolipin synthase

## Genes in the diagram
Gpam, Crls1

## Metabolites
CDP-DG(16:0/24:0); CDP-DG(25:0/25:0); Coenzyme A; Cytidine monophosphate; Cytidine triphosphate; Dihydroxyacetone phosphate; Glycerol 3-phosphate; Hydrogen Ion; LysoPA(16:0/0:0); NAD; NADH; PA(16:0/24:0); PG(16:0/16:0); PGP(16:0/24:0); Phosphate; Pyrophosphate; Tetracosanoyl-CoA  ; Water

## Reactions among these elements
1. Dihydroxyacetone phosphate + NADH => Glycerol 3-phosphate + NAD; catalyst: Glycerol-3-phosphate dehydrogenase [NAD(+)], cytoplasmic (Gpd1)
2. LysoPA(16:0/0:0) + Tetracosanoyl-CoA   => Coenzyme A + PA(16:0/24:0); catalyst: 1-Acyl-sn-glycerol-3-phosphate acyltransferase epsilon

## References
PMID 3027100, PMID 3755721, PMID 3015943, PMID 1721057, PMID 16682971, PMID 16141072